Vitamin B6 metabolism in Pimelobacter simplex
Subsystem of KBase model GCF_000785495.1, a genome-scale metabolic model of Pimelobacter simplex. It holds 9 reactions and 8 genes.
The model file names no subsystems; reactions are grouped by the subsystem or pathway that their identifiers have in BiGG, VMH, KEGG or MetaCyc, so a group may be only a fragment of its pathway.

reaction | equation | compartment | EC | gene rule | PMID
D-erythrose 4-phosphate:NAD+ oxidoreductase | H2O + NAD + D-Erythrose4-phosphate -> NADH + 2 H+ + 4-Phosphoerythronate | cytosol | 1.2.1.72 | gap [KR76_RS14070] | -
ATP:pyridoxal 5'-phosphotransferase | ATP + Pyridoxal <-> ADP + Pyridoxal phosphate + H+ | cytosol | 2.7.1.35 | pdxY [KR76_RS21610] | -
O-Phospho-4-hydroxy-L-threonine phospho-lyase (adding water) | H2O + 4-(Phosphonooxy)-threonine -> Phosphate + 4-Hydroxy-L-threonine | cytosol | 4.2.3.1 | thrC [KR76_RS10410] and thrC [KR76_RS21520] | -
ATP:pyridoxine 5'-phosphotransferase | ATP + Pyridoxol <-> ADP + H+ + Pyridoxine phosphate | cytosol | 2.7.1.-, 2.7.1.35 | pdxY [KR76_RS21610] | -
Pyridoxine 5-phosphate:oxygen oxidoreductase (deaminating) | O2 + Pyridoxine phosphate -> Pyridoxal phosphate + H2O2 | cytosol | 1.4.3.5 | pdxH [KR76_RS04755] and KR76_RS01380 | -
ATP:pyridoxal 5'-phosphotransferase | ATP + PM <-> ADP + H+ + Pyridoxamine phosphate | cytosol | 2.7.1.35 | pdxY [KR76_RS21610] | -
Pyridoxamine-5'-phosphate:oxygen oxidoreductase (deaminating) | H2O + O2 + Pyridoxamine phosphate -> NH3 + Pyridoxal phosphate + H2O2 | cytosol | 1.4.3.5 | pdxH [KR76_RS04755] and KR76_RS01380 | -
Pyridoxal 5-phosphate synthase | L-Glutamine + Glyceraldehyde3-phosphate + D-Ribulose5-phosphate -> 3 H2O + Phosphate + Pyridoxal phosphate + L-Glutamate + H+ | cytosol | - | pdxT [KR76_RS14865] or pdxS [KR76_RS14895] | -
O-Phospho-4-hydroxy-L-threonine:2-oxoglutarate aminotransferase | 2-Oxoglutarate + 4-(Phosphonooxy)-threonine <-> L-Glutamate + 2-Oxo-3-hydroxy-4-phosphobutanoate | cytosol | 2.6.1.52 | serC [KR76_RS04670] | -